One subsystem of HOT1A3_2OrMore_gapfill_model_SEED_model (wosnat/HOT1A3-model), a genome-scale metabolic model of an organism or community that the file does not name: 7 reactions and 5 genes.
The model file names no subsystems; reactions are grouped by the subsystem or pathway that their identifiers have in BiGG, VMH, KEGG or MetaCyc, so a group may be only a fragment of its pathway.

1. Biotin:CoA ligase (AMP-forming), EC 6.2.1.11, 6.3.4.10, 6.3.4.11
   ATP + BIOT → PPi + Biotinyl-5-AMP  (cytosol_0)
   Genes: ACZ81_RS16965

2. Biotinyl-5'-AMP:apo-[carboxylase] ligase (AMP-forming), EC 6.3.4.10, 6.3.4.11, 6.3.4.15
   Biotinyl-5-AMP + Apo-[carboxylase] ⇌ AMP + H+ + Holo-[carboxylase]  (cytosol_0)
   Genes: ACZ81_RS16965

3. 6 Carboxyhexanoyl CoA L alanine C carboxyhexanoyltransferase decarboxylating, EC 2.3.1.47
   L-Alanine + H+ + Pimeloyl-CoA → CoA + CO2 + 8-Amino-7-oxononanoate  (cytosol_0)
   Genes: ACZ81_RS06670

4. S-Adenosyl-L-methionine:8-amino-7-oxononanoate aminotransferase, EC 2.6.1.62
   S-Adenosyl-L-methionine + 8-Amino-7-oxononanoate ⇌ 7-8-Diaminononanoate + S-Adenosyl-4-methylthio-2-oxobutanoate  (cytosol_0)
   Genes: ACZ81_RS06660

5. 7,8-Diaminononanoate:carbon-dioxide cyclo-ligase, EC 6.3.3.3
   ATP + CO2 + 7-8-Diaminononanoate → ADP + Phosphate + 3 H+ + Dethiobiotin  (cytosol_0)
   Genes: ACZ81_RS06680

6. pimelyl acyl carrier protein methyl ester hydrolase, EC 3.1.1.85
   H2O + O-[S-(6-methoxycarbonylhexanoyl)pantetheine-4'-phosphoryl]-L-serine(1-) residue ⇌ Methanol + 7-Hydroxy-7-oxoheptanoyl-[acyl-carrier protein]  (cytosol_0)
   Genes: ACZ81_RS19470

7. RXN-11484, EC 2.3.1.47
   L-Alanine + H+ + 7-Hydroxy-7-oxoheptanoyl-[acyl-carrier protein] → CO2 + 8-Amino-7-oxononanoate + ACP  (cytosol_0)
   Genes: ACZ81_RS06670

Subsystem: Biotin metabolism